Lactobacillus reuteri strain 103o (Tjmoutinho/Lactobacillus): D-Glutamine and D-glutamate metabolism
Organism: Limosilactobacillus reuteri
3 reactions and 3 genes.
The model file names no subsystems; reactions are grouped by the subsystem or pathway that their identifiers have in BiGG, VMH, KEGG or MetaCyc, so a group may be only a fragment of its pathway.

1. glutamate racemase (rxn00193_c), EC 5.1.1.3
   L-Glutamate <-> D-Glutamate  (cytosol)
   Genes: 1598_._346_._peg_._1884 or 1598_._346_._peg_._714

2. UDP-N-acetylmuramoyl-L-alanine:D-glutamate ligase(ADP-forming) (rxn02008_c), EC 6.3.2.9
   ATP + D-Glutamate + UDP-N-acetylmuramoyl-L-alanine -> ADP + Phosphate + H+ + UDP-N-acetylmuramoyl-L-alanyl-D-glutamate  (cytosol)
   Genes: 1598_._346_._peg_._2209

3. UDP-N-acetylmuramate:L-alanine ligase (ADP-forming) (rxn02286_c), EC 6.3.2.8
   ATP + L-Alanine + UDP-MurNAc -> ADP + Phosphate + H+ + UDP-N-acetylmuramoyl-L-alanine  (cytosol)

Genes: 1598_._346_._peg_._2209, 1598_._346_._peg_._1884, 1598_._346_._peg_._714